# TCA Cycle (SMP0516740)

Organism: Bacteroides sp. 2_1_22
Category: Metabolite Pathway / Metabolic
Propagated by homology from SMP0000802

## Description
The citric acid cycle (also named tricarboxylic acid (TCA) cycle or the Krebs cycle), is a collection of 9 enzyme-catalyzed chemical reactions that occur in all living cells undergoing aerobic respiration. The citric acid cycle itself was officially identified in 1937 by Hans Adolf Krebs, who received the Nobel Prize for this discovery in 1953. In eukaryotes, the citric acid cycle occurs in the mitochondria. In prokaryotes, the TCA cycle occurs in the cytoplasm. The TCA cycle starts with acetyl-CoA, which is the “fuel†for the entire cycle. This important molecule comes from the breakdown of glycogen (a stored form of glucose), fats, and many amino acids. At beginning, acetyl-CoA first transfers its 2-carbon acetyl group to the 4-carbon acceptor compound called oxaloacetate to form the 6-carbon compound (citrate) for which the cycle is named. The resulting citrate will have numbers of chemical transformations, whereby it loses one carboxyl group (leading to the 5-carbon compound called alpha-ketoglutarate) and then a second carboxyl group (leading to the 4-carbon compound called succinate). Succinate molecule is further oxidized to fumarate, then malate and finally oxaloacetate. The regeneration of the 4-carbon oxaloacetate, allows the TCA cycle to continue. Oxidation step generates energy that is transferring energy-rich electrons for NAD+ to form NADH in TCA cycle. Each acetyl group will generate 3 NADH in TCA cycle.